model (Naufal-Alif28/KPN_GENRE): Lipopolysaccharide Biosynthesis / Recycling
Organism: Klebsiella pneumoniae subsp. pneumoniae MGH 78578
15 reactions and 14 genes.
The model file names no subsystems; reactions are grouped by the subsystem or pathway that their identifiers have in BiGG, VMH, KEGG or MetaCyc, so a group may be only a fragment of its pathway.

reaction | equation | compartment | EC | gene rule | PMID
GLA: UDP-galacturonate 4-epimerase | 2 H+ + NADH + UDP-D-glucuronate → NAD+ + UDPgalacturonate | cytosol | - | uge [KPN_02492] | -
KDOPS: 3-deoxy -D-manno-octulosonic -acid 8-phosphate synthase | D-Arabinose 5-phosphate + H2O + Phosphoenolpyruvate → 3-Deoxy-D-manno-octulosonate 8-phosphate + Phosphate | cytosol | 2.5.1.55 | kdsA [KPN_02230] | -
KDOPP: 3-deoxy-manno-octulosonate-8-phosphatase | H2O + 3-Deoxy-D-manno-octulosonate 8-phosphate → 3-Deoxy-D-manno-2-octulosonate + Phosphate | cytosol | 3.1.3.45 | yrbI [KPN_03608] | -
S7PI: Sedoheptulose 7-phosphate isomerase | Sedoheptulose 7-phosphate → D-Glycero-D-manno-heptose 7-phosphate | cytosol | 5.3.1.28 | lpcA [KPN_00236] | -
GMHEPK: D-glycero-D-manno-heptose 7-phosphate kinase | ATP C10H12N5O13P3 + D-Glycero-D-manno-heptose 7-phosphate → ADP C10H12N5O10P2 + D-Glycero-D-manno-heptose 1,7-bisphosphate + H+ | cytosol | - | ygiE [KPN_03453] | -
GMHEPPA: D-glycero-D-manno-heptose 1,7-bisphosphate phosphatase | D-Glycero-D-manno-heptose 1,7-bisphosphate + H2O → D-Glycero-D-manno-heptose 1-phosphate + Phosphate | cytosol | - | gmhB [KPN_00214] | -
GMHEPAT: D-glycero-D-manno-hepose 1-phosphate adenyltransferase | ATP C10H12N5O13P3 + D-Glycero-D-manno-heptose 1-phosphate + H+ → ADP-D-glycero-D-manno-heptose + Diphosphate | cytosol | 2.7.7.70 | ygiE [KPN_03453] | -
AGMHE: ADP-D-glycero-D-manno-heptose epimerase | ADP-D-glycero-D-manno-heptose → ADP-L-glycero-D-manno-heptose | cytosol | 5.1.3.20 | hldD [KPN_03963] | -
UPLA4FNT: Undecaprenyl phosphate-L-Ara4FN transferase | Undecaprenyl phosphate + Uridine 5''-diphospho-{beta}-4-deoxy-4-formamido-L-arabinose → Undecaprenyl phosphate-4-amino-4-formyl-L-arabinose + UDP C9H11N2O12P2 | cytosol | - | yfbF [KPN_03846] | - Closed in the default model.
UAGAAT: UDP-N-acetylglucosamine acyltransferase | (R)-3-Hydroxytetradecanoyl-[acyl-carrier protein] + UDP-N-acetyl-D-glucosamine → Acyl carrier protein + UDP-3-O-(3-hydroxytetradecanoyl)-N-acetylglucosamine | cytosol | 2.3.1.129 | lpxA [KPN_00194] | -
UHGADA: UDP-3-O-acetylglucosamine deacetylase | H2O + UDP-3-O-(3-hydroxytetradecanoyl)-N-acetylglucosamine → Acetate + UDP-3-O-(3-hydroxytetradecanoyl)-D-glucosamine | cytosol | 3.5.1.108 | lpxC [KPN_00100] | -
U23GAAT: UDP-3-O-(3-hydroxymyristoyl)glucosamine acyltransferase | (R)-3-Hydroxytetradecanoyl-[acyl-carrier protein] + UDP-3-O-(3-hydroxytetradecanoyl)-D-glucosamine → Acyl carrier protein + H+ + UDP-2,3-bis(3-hydroxytetradecanoyl)glucosamine | cytosol | 2.3.1.191 | lpxD [KPN_00192] | -
LPADSS: Lipid A disaccaride synthase | 2,3-Bis(3-hydroxytetradecanoyl)-beta-D-glucosaminyl 1-phosphate + UDP-2,3-bis(3-hydroxytetradecanoyl)glucosamine → H+ + Lipid A Disaccharide + UDP C9H11N2O12P2 | cytosol | 2.4.1.182 | lpxB [KPN_00195] | -
TDSK: Tetraacyldisaccharide 4'kinase | ATP C10H12N5O13P3 + Lipid A Disaccharide → ADP C10H12N5O10P2 + H+ + 2,3,2'3'-Tetrakis(beta-hydroxymyristoyl)-D-glucosaminyl-1,6-beta-D-glucosamine 1,4'-bisphosphate | cytosol | 2.7.1.130 | lpxK [KPN_00942] | -
USHD: UDP-sugar hydrolase | H2O + UDP-2,3-bis(3-hydroxytetradecanoyl)glucosamine → 2 H+ + 2,3-Bis(3-hydroxytetradecanoyl)-beta-D-glucosaminyl 1-phosphate + UMP C9H11N2O9P | cytosol | 3.6.1.54 | ybbF [KPN_00480] | -